Lysine biosynthesis in an organism or community that the file does not name
Subsystem of bin22.fa_assembly.RAST.mdl (vicru93/Community-scale-metabolic-modelling-in-AD), a genome-scale metabolic model of an organism or community that the file does not name. It holds 11 reactions and 19 genes.
The model file names no subsystems; reactions are grouped by the subsystem or pathway that their identifiers have in BiGG, VMH, KEGG or MetaCyc, so a group may be only a fragment of its pathway.

reaction | equation | compartment | EC | gene rule | PMID
rxn01974_c0: LL-2,6-Diaminoheptanedioate 2-epimerase | LL-2,6-Diaminopimelate <=> meso-2,6-Diaminopimelate | cytosol | 5.1.1.7 | bin22.fa_assembly.RAST.CDS.2456_mRNA and bin22.fa_assembly.RAST.CDS.2456 | -
rxn02011_c0: UDP-N-acetylmuramoyl-L-alanyl-D-glutamate:(L)-meso-2,6-diaminoheptanedioate gamma-ligase (ADP-forming) | ATP + meso-2,6-Diaminopimelate + UDP-N-acetylmuramoyl-L-alanyl-D-glutamate => ADP + Phosphate + H+ + UDP-N-acetylmuramoyl-L-alanyl-D-gamma-glutamyl-meso-2-6-diaminopimelate | cytosol | 6.3.2.13 | bin22.fa_assembly.RAST.CDS.143_mRNA and bin22.fa_assembly.RAST.CDS.143 | -
rxn03164_c0: UDP-N-acetylmuramoyl-L-alanyl-D-glutamyl-meso-2,6-diaminoheptanedioate:D-alanyl-D-alanine ligase(ADP-forming) | ATP + Ala-Ala + UDP-N-acetylmuramoyl-L-alanyl-D-gamma-glutamyl-meso-2-6-diaminopimelate => ADP + Phosphate + H+ + UDP-N-acetylmuramoyl-L-alanyl-D-glutamyl-6-carboxy-L-lysyl-D-alanyl- D-alanine | cytosol | 6.3.2.15, 6.3.2.10 | (bin22.fa_assembly.RAST.CDS.2735 and bin22.fa_assembly.RAST.CDS.2735_mRNA) or (bin22.fa_assembly.RAST.CDS.142 and bin22.fa_assembly.RAST.CDS.142_mRNA) | -
rxn01991_c0: meso-2,6-diaminoheptanedioate:NADP+ oxidoreductase (deaminating) | H2O + NADP + meso-2,6-Diaminopimelate <=> NADPH + NH3 + H+ + L-2-Amino-6-oxopimelate | cytosol | 1.4.1.16 | bin22.fa_assembly.RAST.CDS.674_mRNA and bin22.fa_assembly.RAST.CDS.674 | -
rxn03012_c0: rxn03012 | L-2-Amino-6-oxopimelate => H2O + H+ + tetrahydrodipicolinate | cytosol | 3.5.99.- | - | -
rxn02929_c0: 2,3,4,5-Tetrahydrodipicolinate:NADP+ oxidoreductase | NADP + tetrahydrodipicolinate <=> NADPH + H+ + Dihydrodipicolinate | cytosol | 1.3.1.26 | bin22.fa_assembly.RAST.CDS.2254 and bin22.fa_assembly.RAST.CDS.2254_mRNA | -
rxn39452_c0: 2,3,4,5-tetrahydrodipicolinate:NADP+ 4-oxidoreductase | H2O + NADP + tetrahydrodipicolinate <=> NADPH + H+ + (2S,4S)-4-Hydroxy-2,3,4,5-tetrahydrodipicolinate | cytosol | - | bin22.fa_assembly.RAST.CDS.2254 and bin22.fa_assembly.RAST.CDS.2254_mRNA | -
rxn39451_c0: 2,3,4,5-tetrahydrodipicolinate:NAD+ 4-oxidoreductase | H2O + NAD + tetrahydrodipicolinate <=> NADH + H+ + (2S,4S)-4-Hydroxy-2,3,4,5-tetrahydrodipicolinate | cytosol | 1.17.1.8 | bin22.fa_assembly.RAST.CDS.2254 and bin22.fa_assembly.RAST.CDS.2254_mRNA | -
rxn00313_c0: meso-2,6-diaminoheptanedioate carboxy-lyase (L-lysine-forming) | H+ + meso-2,6-Diaminopimelate => CO2 + L-Lysine | cytosol | 4.1.1.20 | bin22.fa_assembly.RAST.CDS.2665_mRNA and bin22.fa_assembly.RAST.CDS.2665 | -
rxn07441_c0: LL-2,6-diaminoheptanedioate:2-oxoglutarate aminotransferase | 2-Oxoglutarate + LL-2,6-Diaminopimelate => H2O + L-Glutamate + H+ + tetrahydrodipicolinate | cytosol | 2.6.1.83 | bin22.fa_assembly.RAST.CDS.2457 | -
rxn40037_c0: L-aspartate-4-semialdehyde hydro-lyase [adding pyruvate and cyclizing; (2S,4S)-4-hydroxy-2,3,4,5-tetrahydrodipicolinate-forming] | Pyruvate + L-Aspartate4-semialdehyde => H2O + H+ + (2S,4S)-4-Hydroxy-2,3,4,5-tetrahydrodipicolinate | cytosol | 4.3.3.7 | bin22.fa_assembly.RAST.CDS.1542_mRNA and bin22.fa_assembly.RAST.CDS.1639 and bin22.fa_assembly.RAST.CDS.1639_mRNA and bin22.fa_assembly.RAST.CDS.1542 | -